1953131.0 (lanl/friendlyNets): Histidine metabolism
Organism: Armatimonadetes bacterium UBA1398
10 reactions and 11 genes.
The model file names no subsystems; reactions are grouped by the subsystem or pathway that their identifiers have in BiGG, VMH, KEGG or MetaCyc, so a group may be only a fragment of its pathway.

1. 5-Amino-2-oxopentanoate:2-oxoglutarate aminotransferase (rxn02320_c0), EC 2.6.1.9
   2-Oxoglutarate + L-histidinol-phosphate <=> imidazole acetol-phosphate + L-Glutamate  (cytosol)
   Genes: MCX8053013.1

2. 5-Formiminotetrahydrofolate:L-glutamate N-formiminotransferase (rxn01641_c0), EC 2.1.2.5
   5-Formiminotetrahydrofolate + L-Glutamate <=> N-Formimino-L-glutamate + Tetrahydrofolate  (cytosol)
   Genes: MCX8053465.1 or MCX8053465.1

3. 1-(5-phospho-D-ribosyl)-ATP:diphosphate phospho-alpha-D-ribosyl-transferase (rxn00789_c0), EC 2.4.2.17
   ATP + PRPP => Phosphoribosyl-ATP + PPi + H+  (cytosol)
   Genes: MCX8053728.1

4. L-Histidinol-phosphate phosphohydrolase (rxn02160_c0), EC 3.1.3.15
   H2O + L-histidinol-phosphate => L-Histidinol + Phosphate  (cytosol)
   Genes: MCX8052449.1

5. L-Histidinol:NAD+ oxidoreductase (rxn02159_c0), EC 1.1.1.23
   NAD + L-Histidinol <=> L-Histidinal + NADH + H+  (cytosol)
   Genes: MCX8052497.1

6. L-Histidinal:NAD+ oxidoreductase (rxn00863_c0), EC 1.1.1.23
   H2O + NAD + L-Histidinal => L-Histidine + NADH + 2 H+  (cytosol)
   Genes: MCX8052497.1

7. 1-(5-phospho-D-ribosyl)-AMP 1,6-hydrolase (rxn02835_c0), EC 3.5.4.19
   Phosphoribosyl-AMP + H2O <=> phosphoribosylformiminoaicar-phosphate  (cytosol)
   Genes: MCX8052322.1

8. N-(5'-Phospho-D-ribosylformimino)-5-amino-1- (5''-phospho-D-ribosyl)-4-imidazolecarboxamide ketol-isomerase (rxn03175_c0), EC 5.3.1.16
   H+ + phosphoribosylformiminoaicar-phosphate <=> phosphoribulosylformimino-AICAR-phosphate  (cytosol)
   Genes: MCX8053472.1

9. Imidazole-glycerol-3-phosphate synthase (rxn03135_c0), EC 2.4.2.-, 4.1.3.-, 4.3.2.10
   L-Glutamine + phosphoribulosylformimino-AICAR-phosphate => D-erythro-imidazol-glycerol-phosphate + AICAR + L-Glutamate + 2 H+  (cytosol)
   Genes: MCX8053214.1 or MCX8053294.1 or MCX8053215.1

10. D-erythro-1-(Imidazol-4-yl)glycerol 3-phosphate hydro-lyase (rxn02473_c0), EC 4.2.1.19
   D-erythro-imidazol-glycerol-phosphate => H2O + imidazole acetol-phosphate  (cytosol)
   Genes: MCX8052498.1